One subsystem of bin76.mdl (vicru93/Community-scale-metabolic-modelling-in-AD), a genome-scale metabolic model of an organism or community that the file does not name: 3 reactions and 6 genes.
The model file names no subsystems; reactions are grouped by the subsystem or pathway that their identifiers have in BiGG, VMH, KEGG or MetaCyc, so a group may be only a fragment of its pathway.

reaction | equation | compartment | EC | gene rule | PMID
1D-myo-Inositol 1-phosphate phosphohydrolase | H2O + Inositol 1-phosphate => Phosphate + L-Inositol | cytosol | 3.1.3.25 | bin76.fa_assembly.RAST.CDS.8_mRNA and bin76.fa_assembly.RAST.CDS.8 and bin76.fa_assembly.RAST.CDS.1205_mRNA and bin76.fa_assembly.RAST.CDS.1205 | -
1D-myo-Inositol 4-phosphate phosphohydrolase | H2O + Inositol 4-phosphate => Phosphate + L-Inositol | cytosol | 3.1.3.25 | bin76.fa_assembly.RAST.CDS.8_mRNA and bin76.fa_assembly.RAST.CDS.8 and bin76.fa_assembly.RAST.CDS.1205_mRNA and bin76.fa_assembly.RAST.CDS.1205 | -
2,4,6/3,5-Pentahydroxycyclohexanone hydro-lyase | 2-Inosose => H2O + DKDI | cytosol | 4.2.1.44 | bin76.fa_assembly.RAST.CDS.820 and bin76.fa_assembly.RAST.CDS.820_mRNA | -

Subsystem: Inositol phosphate metabolism